Organism: Saccharomyces cerevisiae S288C
Source: YMDB

## Reactions of these enzymes among the pathway's metabolites
1. PA(14:1(11Z)/15:0) + Hydrogen Ion + Cytidine triphosphate => Pyrophosphate + CDP-DG(14:1(11Z)/15:0); enzyme: Phosphatidate cytidylyltransferase (CDS1), Phosphatidate cytidylyltransferase, mitochondrial (TAM41)
2. CDP-DG(14:1(11Z)/15:0) + Glycerol 3-phosphate => PGP(16:0/16:0) + Hydrogen Ion + Cytidine monophosphate; enzyme: CDP-diacylglycerol--glycerol-3-phosphate 3-phosphatidyltransferase (PGS1)
3. PGP(16:0/16:0) + water => phosphate + PG(16:0/16:0); enzyme: Phosphatidylglycerophosphatase GEP4, mitochondrial (GEP4)
4. PG(16:0/16:0) + CDP-DG(16:1(11Z)/25:1(9Z)) => Cytidine monophosphate + Hydrogen Ion + CL(14:1(11Z)/15:0/16:1(11Z)/25:1(9Z)); enzyme: Cardiolipin synthase (CRD1)
5. CL(14:1(11Z)/15:0/16:1(11Z)/25:1(9Z)) => 1-MLCL(0:0/16:0/16:0/16:0); enzyme: Cld1p (N1P9W4)
6. 2-MLCL(16:0/16:0/16:0/0:0) => CL(14:1(11Z)/15:0/16:1(11Z)/25:1(9Z)); enzyme: Taz1p (N1NWI7)

## Proteins
Probable 1-acyl-sn-glycerol-3-phosphate acyltransferase (SLC1, YDL052C, P33333); Glycerol-3-phosphate O-acyltransferase 1 (GPT1, YBL011W, P32784); Glycerol-3-phosphate O-acyltransferase 2 (GPT2, YKR067W, P36148); Lysophospholipid acyltransferase (ALE1, YOR175C, Q08548); CDP-diacylglycerol--glycerol-3-phosphate 3-phosphatidyltransferase (PGS1, YCL004W, P25578); Phosphatidate cytidylyltransferase (CDS1, YBR029C, P38221); Cardiolipin synthase (CRD1, YDL142C, Q07560); Lipase 5 (TGL5, YOR081C, Q12043); Lipase 4 (TGL4, YKR089C, P36165); Phosphatidylglycerophosphatase GEP4, mitochondrial (GEP4, YHR100C, P38812); Taz1p (N1NWI7); Cld1p (N1P9W4); Mitochondrial distribution and morphology protein 35 (MDM35, YKL053C-A, O60200); Mitochondrial distribution and morphology protein 10 (MDM10, YAL010C, P18409); Maintenance of mitochondrial morphology protein 1 (MMM1, YLL006W, P41800); Mitochondrial distribution and morphology protein 34 (MDM34, YGL219C, P53083); Phosphatidate cytidylyltransferase, mitochondrial (TAM41, YGR046W, P53230); Protein UPS1, mitochondrial (UPS1, YLR193C, Q05776); Lysophosphatidic acid:oleoyl-CoA acyltransferase 1 (LOA1, YPR139C, Q06508); Mitochondrial distribution and morphology protein 12 (MDM12, YOL009C, Q92328)

## Metabolites
Coenzyme A; Glycerol 3-phosphate; Pyrophosphate; LPA(16:0/0:0); Cytidine triphosphate; Palmityl-CoA; Dihydroxyacetone phosphate; Cytidine monophosphate; NADPH; NADP; hexadec-2-enoyl-CoA; palmitoyl-CoA; hydron; water; phosphate; PA(16:0/16:1(9Z)); CL(14:1(11Z)/15:0/16:1(11Z)/25:1(9Z)); 1-MLCL(0:0/16:0/16:0/16:0); 2-MLCL(16:0/16:0/16:0/0:0); CDP-DG(14:1(11Z)/15:0); CDP-DG(16:1(11Z)/25:1(9Z)); PA(14:1(11Z)/15:0); PGP(16:0/16:0); PG(16:0/16:0); Glycerone phosphate

Pathway: Cardiolipin Biosynthesis CL(14:1(11Z)/15:0/16:1(11Z)/25:1(9Z)) (PW009760)